Inositol phosphate metabolism in an organism or community that the file does not name
Subsystem of Geobacillus thermoglucosidasius genome-scale model (biosustain/p-thermo), a genome-scale metabolic model of an organism or community that the file does not name. It holds 3 reactions and 3 genes.

- 3-Oxopropanoate + Nadide + CoA-SH ⇌ Carbon dioxide + Reduced nicotinamide adenine dinucleotide + Acetyl-CoA + H+ in the cytosol. R00705 (EC 1.2.1.18, 1.2.1.27), encoded by Gthg01271 or Gthg01006.
- 3-Oxopropanoate + CoA-SH + NADP+ ⇌ Carbon dioxide + Reduced nicotinamide adenine dinucleotide phosphate + Acetyl-CoA + H+ in the cytosol. R00706 (EC 1.2.1.18), encoded by Gthg01271 or Gthg01006.
- 3-Hydroxy-2-oxopropyl phosphate ⇌ Glyceraldehyde 3-phosphate in the cytosol. R01015 (EC 5.3.1.1), encoded by Gthg03408.

Genes: Gthg01271, Gthg01006, Gthg03408